Lipopolysaccharide biosynthesis in Stenotrophomonas rhizophila PCA13
Subsystem of AGORA 1.03 Stenotrophomonas rhizophila PCA13, a genome-scale metabolic model of Stenotrophomonas rhizophila PCA13. It holds 30 reactions and 15 genes.

1. 3-deoxy-D-manno-octulosonic-acid 8-phosphate synthease, reversible
   D-Arabinose 5-phosphate + H2O + Phosphoenolpyruvate <-> 3-Deoxy-D-manno-octulosonate 8-phosphate + phosphate  (cytosol)
   Genes: g.245260.CDS.2626

2. 3-deoxy-manno-octulosonate-8-phosphatase, EC 3.1.3.45
   H2O + 3-Deoxy-D-manno-octulosonate 8-phosphate -> 3-Deoxy-D-manno-2-octulosonate + phosphate  (cytosol)
   Genes: g.245260.CDS.2937

3. 3-deoxy-manno-octulosonate cytidylyltransferase, EC 2.7.7.38
   CTP + 3-Deoxy-D-manno-2-octulosonate -> CMP-3-deoxy-D-manno-octulosonate + Diphosphate  (cytosol)
   Genes: g.245260.CDS.2026 or (g.245260.CDS.2853 or g.245260.CDS.631)

4. 3-deoxy-D-manno-octulosonic acid transferase
   CMP-3-deoxy-D-manno-octulosonate + KDO-lipid IV(A) <-> CMP + H+ + KDO(2)-lipid IV(A)  (cytosol)
   Genes: g.245260.CDS.308

5. Endotoxin Synthesis (lauroyl transferase), EC 2.3.1.241
   Dodecanoyl-ACP (n-C12:0ACP) + KDO(2)-lipid IV(A) -> acyl carrier protein + KDO(2)-lipid IV(A) with laurate  (cytosol)
   Genes: g.245260.CDS.819 or g.245260.CDS.732

6. Endotoxin Synthesis (myristoyl transferase), EC 2.3.1.243
   KDO(2)-lipid IV(A) with laurate + Myristoyl-ACP (n-C14:0ACP) -> acyl carrier protein + KDO(2)-lipid (A)  (cytosol)
   Genes: unknown gene

7. heptosyltransferase I (LPS core synthesis), EC 2.4
   ADP-L-glycero-D-manno-heptose + KDO(2)-lipid (A) -> ADP + H+ + heptosyl-kdo2-lipidA  (cytosol)
   Genes: unknown gene

8. heptosyltransferase II (LPS core synthesis), EC 2
   ADP-L-glycero-D-manno-heptose + heptosyl-kdo2-lipidA -> ADP + H+ + heptosyl-heptosyl-kdo2-lipidA  (cytosol)
   Genes: g.245260.CDS.3064

9. LPS heptose kinase I (LPS core synthesis)
   ATP + heptosyl-heptosyl-kdo2-lipidA -> ADP + H+ + phospho-heptosyl-heptosyl-kdo2-lipidA  (cytosol)
   Genes: unknown gene

10. heptosyltransferase III (LPS core synthesis)
   ADP-L-glycero-D-manno-heptose + phospho-heptosyl-heptosyl-kdo2-lipidA -> ADP + H+ + heptosyl-phospho-heptosyl-heptosyl-kdo2-lipidA  (cytosol)
   Genes: unknown gene

11. LPS heptose kinase II (LPS core synthesis)
   ATP + heptosyl-phospho-heptosyl-heptosyl-kdo2-lipidA -> ADP + H+ + phospho-heptosyl-phospho-heptosyl-heptosyl-kdo2-lipidA  (cytosol)
   Genes: unknown gene

12. 3-deoxy-D-manno-octulosonic acid transferase III (LPS core biosynthesis)
   CMP-3-deoxy-D-manno-octulosonate + phospho-heptosyl-phospho-heptosyl-heptosyl-kdo2-lipidA -> CMP + H+ + kdo-phospho-heptosyl-phospho-heptosyl-heptosyl-kdo2-lipidA  (cytosol)
   Genes: unknown gene

13. rhamnosyltransferase I (LPS core biosynthesis)
   dTDP-L-rhamnose + kdo-phospho-heptosyl-phospho-heptosyl-heptosyl-kdo2-lipidA -> dTDP + H+ + inner core oligosaccharide lipid A (E coli)  (cytosol)
   Genes: unknown gene

14. glucosyltransferase I (LPS core synthesis)
   inner core oligosaccharide lipid A (E coli) + UDPglucose -> glucosyl-inner core oligosaccharide lipid A + H+ + UDP  (cytosol)
   Genes: unknown gene

15. galactosyltransferase I (LPS core synthesis)
   glucosyl-inner core oligosaccharide lipid A + UDPglucose -> galactosyl-glucosyl-inner core oligosaccharide lipid A + H+ + UDP  (cytosol)
   Genes: unknown gene

16. glucosyltransferase II (LPS core synthesis)
   galactosyl-glucosyl-inner core oligosaccharide lipid A + UDPglucose -> glucosyl-galactosyl-glucosyl-inner core oligosaccharide lipid A + H+ + UDP  (cytosol)
   Genes: unknown gene

17. glucosyltransferase III (LPS core synthesis)
   glucosyl-galactosyl-glucosyl-inner core oligosaccharide lipid A + UDPglucose -> glucosyl-glucosyl-galactosyl-glucosyl-inner core oligosaccharide lipid A + H+ + UDP  (cytosol)
   Genes: unknown gene

18. heptosyltransferase IV (LPS core synthesis), EC 2.4.1.56
   ADP-L-glycero-D-manno-heptose + glucosyl-glucosyl-galactosyl-glucosyl-inner core oligosaccharide lipid A -> ADP + core oligosaccharide lipid A + H+  (cytosol)
   Genes: unknown gene

19. 3-deoxy-D-manno-octulosonic acid transferase, EC 2.4.99.12
   CMP-3-deoxy-D-manno-octulosonate + 2,3,23-Tetrakis(beta-hydroxymyristoyl)-D-glucosaminyl-1,6-beta-D-glucosamine 1,4-bisphosphate -> CMP + H+ + KDO-lipid IV(A)  (cytosol)
   Genes: g.245260.CDS.308

20. sedoheptulose 7-phosphate isomerase (reversible)
   Sedoheptulose 7-phosphate <-> D-Glycero-D-manno-heptose 7-phosphate  (cytosol)
   Genes: unknown gene

21. D-glycero-D-manno-heptose 7-phosphate kinase
   ATP + D-Glycero-D-manno-heptose 7-phosphate -> ADP + D-Glycero-D-manno-heptose 1,7-bisphosphate + H+  (cytosol)
   Genes: unknown gene

22. D-glycero-D-manno-heptose 1,7-bisphosphate phosphatase
   D-Glycero-D-manno-heptose 1,7-bisphosphate + H2O -> D-Glycero-D-manno-heptose 1-phosphate + phosphate  (cytosol)
   Genes: unknown gene

23. D-glycero-D-manno-hepose 1-phosphate adenyltransferase, EC 2.7.7.70
   ATP + D-Glycero-D-manno-heptose 1-phosphate + H+ -> ADP-D-glycero-D-manno-heptose + Diphosphate  (cytosol)
   Genes: unknown gene

24. ADP-D-glycero-D-manno-heptose epimerase, EC 5.1.3.20
   ADP-D-glycero-D-manno-heptose -> ADP-L-glycero-D-manno-heptose  (cytosol)
   Genes: unknown gene

25. dTDP-4-dehydrorhamnose reductase, reversible
   dTDP-4-dehydro-6-deoxy-L-mannose(2-) + H+ + NADPH <-> dTDP-L-rhamnose + NADP+  (cytosol)
   Genes: g.245260.CDS.3086 or g.245260.CDS.3086

26. UDP-3-O-acetylglucosamine deacetylase, EC 3.5.1.108
   H2O + UDP-3-O-(3-hydroxytetradecanoyl)-N-acetylglucosamine -> acetate + UDP-3-O-(3-hydroxytetradecanoyl)-D-glucosamine  (cytosol)
   Genes: g.245260.CDS.3567

27. UDP-3-O-(3-hydroxymyristoyl)glucosamine acyltransferase, EC 2.3.1.191
   (R)-3-Hydroxytetradecanoyl-[acyl-carrier protein] + UDP-3-O-(3-hydroxytetradecanoyl)-D-glucosamine -> acyl carrier protein + H+ + UDP-2,3-bis(3-hydroxytetradecanoyl)glucosamine  (cytosol)
   Genes: g.245260.CDS.2312

28. Lipid A disaccaride synthase, EC 2.4.1.182
   2,3-Bis(3-hydroxytetradecanoyl)-beta-D-glucosaminyl 1-phosphate + UDP-2,3-bis(3-hydroxytetradecanoyl)glucosamine -> H+ + Lipid A Disaccharide + UDP  (cytosol)
   Genes: g.245260.CDS.2372

29. Tetraacyldisaccharide 4kinase, EC 2.7.1.130
   ATP + Lipid A Disaccharide -> ADP + H+ + 2,3,23-Tetrakis(beta-hydroxymyristoyl)-D-glucosaminyl-1,6-beta-D-glucosamine 1,4-bisphosphate  (cytosol)
   Genes: g.245260.CDS.2620

30. UDP-sugar hydrolase, EC 3.6.1.54
   H2O + UDP-2,3-bis(3-hydroxytetradecanoyl)glucosamine -> 2 H+ + 2,3-Bis(3-hydroxytetradecanoyl)-beta-D-glucosaminyl 1-phosphate + UMP  (cytosol)
   Genes: g.245260.CDS.3159